GCA_000024945.1 (dienerlab/2026_strain_course): 5-aminoimidazole ribonucleotide biosynthesis II
Organism: an organism or community that the file does not name
3 reactions and 3 genes.

1. 5-phosphoribosylamine:diphosphate phospho-alpha-D-ribosyltransferase (glutamate-amidating), EC 2.4.2.14
   H2O + L-Glutamine + PRPP → PPi + H+ + L-Glutamate + 5-Phosphoribosylamine  (cytosol)
   Genes: CP001820_1_369

2. 5-Phospho-D-ribosylamine:glycine ligase (ADP-forming), EC 6.3.4.13
   ATP + Glycine + 5-Phosphoribosylamine → Phosphate + H+ + ADP + GAR  (cytosol)
   Genes: CP001820_1_373

3. 2-(Formamido)-N1-(5-phosphoribosyl)acetamidine cyclo-ligase (ADP-forming), EC 6.3.3.1
   ATP + 5'-Phosphoribosylformylglycinamidine → Phosphate + H+ + ADP + AIR  (cytosol)
   Genes: CP001820_1_370